AGORA2 Escherichia coli MS 45 1: Starch and sucrose metabolism
Organism: Escherichia coli MS 45 1
26 reactions and 28 genes.

- Maltose + maltotriose → D-glucose + Maltotetraose in the cytosol. Amylomaltase (maltotriose) (EC 2.4.1.25), encoded by HMPREF9531_RS08835 or HMPREF9531_RS08840. MetaNetX MNXR94163.
- Water + alpha-Methyl-D-glucoside ⇌ D-glucose + methanol in the cytosol. beta-glucosidase (methyl-alpha-D-glucoside) (EC 3.2.1.21), encoded by WP_000871498.1. MetaNetX MNXR94312.
- Water + beta-Methylglucoside ⇌ D-glucose + methanol in the cytosol. beta-glucosidase (EC 3.2.1.21), encoded by WP_000871498.1. MetaNetX MNXR94313.
- Maltose + hydrogenphosphate ⇌ beta D-Glucose 1-phosphate + D-glucose in the cytosol. Maltose phosphorylase (EC 2.4.1.8), encoded by HMPREF9531_RS22310 and HMPREF9531_RS22310. MetaNetX MNXR93724.
- hydrogenphosphate + Trehalose ⇌ beta D-Glucose 1-phosphate + D-glucose in the cytosol. alpha,alpha-Trehalose:orthophosphate beta-D-glucosyltransferase (EC 2.4.1.64), encoded by HMPREF9531_RS22310 and HMPREF9531_RS22310. MetaNetX MNXR93767.
- 2 Sucrose ⇌ 1F-beta-D-Fructosylsucrose + D-glucose in the cytosol. Sucrose:sucrose 1F-beta-D-fructosyltransferase, encoded by HMPREF9531_RS15735 or WP_001304764.1.
- Maltose + Maltotetraose → D-glucose + maltopentaose in the cytosol. Amylomaltase (maltotetraose) (EC 2.4.1.25), encoded by HMPREF9531_RS08835 or HMPREF9531_RS08840. MetaNetX MNXR94164.
- Maltose + maltopentaose → D-glucose + Maltohexaose in the cytosol. Amylomaltase (maltopentaose) (EC 2.4.1.25), encoded by HMPREF9531_RS08840 or HMPREF9531_RS08835. MetaNetX MNXR94165.
- Maltose + Maltohexaose → D-glucose + maltoheptaose in the cytosol. Amylomaltase (maltohexaose) (EC 2.4.1.25), encoded by HMPREF9531_RS08835 or HMPREF9531_RS08840. MetaNetX MNXR94166.
- maltoheptaose + hydrogenphosphate ⇌ D-Glucose 1-phosphate + Maltohexaose in the cytosol. Maltodextrin phosphorylase (maltoheptaose) (EC 2.4.1.1), encoded by HMPREF9531_RS08845 or WP_000081882.1. MetaNetX MNXR39736.
- 3-Phospho-D-glyceroyl phosphate + D-Glucose 1-phosphate → 3-Phospho-D-glycerate + Alpha-D-Glucose 1,6-bisphosphate in the cytosol. 3 phospho D glyceroyl phosphate alpha D glucose 1 phosphate 6 phosphotransferase, encoded by HMPREF9531_RS18095.
- 2 D-Glucose 1-phosphate + proton → Alpha-D-Glucose 1,6-bisphosphate + D-glucose in the cytosol. D Glucose 1 phosphate D glucose 1 phosphate 6 phosphotransferase irreversible, encoded by WP_001297976.1.
- maltopentaose + hydrogenphosphate ⇌ D-Glucose 1-phosphate + Maltotetraose in the cytosol. Maltodextrin phosphorylase (maltopentaose) (EC 2.4.1.1), encoded by HMPREF9531_RS08845 or WP_000081882.1. MetaNetX MNXR83380.
- Maltohexaose + hydrogenphosphate ⇌ D-Glucose 1-phosphate + maltopentaose in the cytosol. Maltodextrin phosphorylase (maltohexaose) (EC 2.4.1.1), encoded by HMPREF9531_RS08845 or WP_000081882.1. MetaNetX MNXR39735.
- cellobiose + Water → 2 D-glucose in the cytosol. 1,4-beta-D-Glucan glucohydrolase (EC 3.2.1.21), encoded by WP_000871498.1. MetaNetX MNXR6106.
- ATP + cellobiose → 6-Phospho-beta-D-glucosyl-(1,4)-D-glucose + ADP + proton in the cytosol. beta-glucoside kinase, cellobiose kinase, encoded by WP_014639598.1 or HMPREF9531_RS19590. MetaNetX MNXR26477.
- ADP alpha-D-glucoside(2-) → ADP + Glycogen + proton in the cytosol. glycogen synthase (ADPGlc) (EC 2.4.1.21), encoded by HMPREF9531_RS08940. MetaNetX MNXR80378.
- Glycogen + hydrogenphosphate → D-Glucose 1-phosphate in the cytosol. glycogen phosphorylase, encoded by (HMPREF9531_RS08845 or WP_000081882.1) or (HMPREF9531_RS08935 or WP_000993444.1). MetaNetX MNXR93939.
- Water + Maltose → 2 D-glucose in the cytosol. Alpha-Glucosidase (EC 3.2.1.20), encoded by WP_000695438.1 or HMPREF9531_RS06440. KEGG R00028; MetaNetX MNXR101350.
- Water + Maltose 6-phosphate → D-Glucose 6-phosphate + D-glucose in the cytosol. maltose-6-phosphate hydrolase (EC 3.2.1.122), no gene assigned. MetaNetX MNXR93691.
- D-Glucose 6-phosphate + UDPglucose → proton + alpha,alpha-Trehalose 6-phosphate + UDP in the cytosol. alpha,alpha-trehalose-phosphate synthase (UDP-forming) (EC 2.4.1.15), encoded by HMPREF9531_RS01390. MetaNetX MNXR69996.
- Water + alpha,alpha-Trehalose 6-phosphate → D-Glucose 6-phosphate + D-glucose in the cytosol. trehalose-6-phosphate hydrolase (EC 3.2.1.93), encoded by HMPREF9531_RS07505. MetaNetX MNXR93690.
- Water + alpha,alpha-Trehalose 6-phosphate → hydrogenphosphate + Trehalose in the cytosol. trehalose-phosphatase (EC 3.1.3.12), encoded by HMPREF9531_RS01395. MetaNetX MNXR5121.
- Water + Trehalose → 2 D-glucose in the cytosol. Alpha, Alpha-Trehalase (EC 3.2.1.28), encoded by (HMPREF9531_RS21870 or WP_000934214.1) or HMPREF9531_RS22905 or (WP_000945903.1 or HMPREF9531_RS05710). KEGG R06103; MetaNetX MNXR95163.
- Acetyl-CoA + Maltose ⇌ Acetyl-maltose + Coenzyme A in the cytosol. maltose O-acetyltransferase (EC 2.3.1.79), encoded by HMPREF9531_RS06710 or WP_000102539.1. MetaNetX MNXR3392.
- Water + UDPglucose → D-Glucose 1-phosphate + 2 proton + UMP in the cytosol. UDPglucose Pyrophosphohydrolase (EC 3.6.1.45, 3.6.1.8, 3.6.1.9), encoded by HMPREF9531_RS06820. KEGG R00287; MetaNetX MNXR105070.